L_lactis_3A (DriesClose/Validation-PaRMMoSaHN): NAD phosphorylation and dephosphorylation
Organism: an organism or community that the file does not name
6 reactions and 1 gene.

1. ATP:NAD+ 2'-phosphotransferase, EC 2.7.1.23
   ATP + NAD -> H+ + ADP + NADP  (cytosol)
   Genes: EABAIN_02040
   KEGG R00104; MetaNetX MNXR101882

2. NAD kinase (GTP), EC 2.7.1.23
   NAD + GTP -> H+ + NADP + GDP  (cytosol)
   Genes: EABAIN_02040

3. NAD kinase (dATP), EC 2.7.1.23
   NAD + dATP -> H+ + NADP + dADP  (cytosol)
   Genes: EABAIN_02040

4. NAD kinase (dGTP), EC 2.7.1.23
   NAD + dGTP -> H+ + NADP + dGDP  (cytosol)
   Genes: EABAIN_02040

5. NAD kinase (dCTP), EC 2.7.1.23
   NAD + dCTP -> H+ + NADP + dCDP  (cytosol)
   Genes: EABAIN_02040

6. NAD kinase (dTTP), EC 2.7.1.23
   NAD + TTP -> H+ + NADP + dTDP  (cytosol)
   Genes: EABAIN_02040